# Carbon metabolism - Pseudomonas fulva
KEGG pathway pfv01200
Organism: Pseudomonas fulva (Prokaryotes > Bacteria > other Gammaproteobacteria > Pseudomonas)
Derived from the reference map by orthology, which does not show that the pathway is active here.
Class: Pathway map

Carbon metabolism is the most basic aspect of life. This map presents an overall view of central carbon metabolism, where the number of carbons is shown for each compound denoted by a circle, excluding a cofactor (CoA, CoM, THF, or THMPT) that is replaced by an asterisk. The map contains carbon utilization pathways of glycolysis (map00010), pentose phosphate pathway (map00030), and citrate cycle (map00020), and six known carbon fixation pathways (map00710 and map00720) as well as some pathways of methane metabolism (map00680). The six carbon fixation pathways are: (1) reductive pentose phosphate cycle (Calvin cycle) in plants and cyanobacteria that perform oxygenic photosynthesis, (2) reductive citrate cycle in photosynthetic green sulfur bacteria and some chemolithoautotrophs, (3) 3-hydroxypropionate bi-cycle in photosynthetic green nonsulfur bacteria, two variants of 4-hydroxybutyrate pathways in Crenarchaeota called (4) hydroxypropionate-hydroxybutyrate cycle and (5) dicarboxylate-hydroxybutyrate cycle, and (6) reductive acetyl-CoA pathway in methanogenic bacteria.

Citrate cycle (TCA cycle, Krebs cycle) (module M00009, complete in this genome)
Step 1: Acetyl-CoA + Oxaloacetate <=> Citrate. Citrate + CoA <=> Acetyl-CoA + H2O + Oxaloacetate (R00351, EC 2.3.3.1, 2.3.3.5). Catalysed by citrate synthase: Psefu_2498; 2-methylcitrate synthase: Psefu_2540.
Step 2: Citrate => Isocitrate. Citrate <=> cis-Aconitate + H2O (R01325, EC 4.2.1.3). Catalysed by aconitate hydratase: Psefu_2848; aconitate hydratase 2 / 2-methylisocitrate dehydratase: Psefu_2443. Then: Isocitrate <=> cis-Aconitate + H2O (R01900, EC 4.2.1.3). Catalysed by aconitate hydratase: Psefu_2848; aconitate hydratase 2 / 2-methylisocitrate dehydratase: Psefu_2443. Alternatively: Citrate <=> Isocitrate (R01324, EC 4.2.1.3). Catalysed by aconitate hydratase: Psefu_2848; aconitate hydratase 2 / 2-methylisocitrate dehydratase: Psefu_2443.
Step 3: Isocitrate => 2-Oxoglutarate. Isocitrate + NADP+ <=> Oxalosuccinate + NADPH + H+ (R01899, EC 1.1.1.42). Catalysed by isocitrate dehydrogenase: Psefu_2325. Then: Oxalosuccinate <=> 2-Oxoglutarate + CO2 (R00268, EC 1.1.1.42). Catalysed by isocitrate dehydrogenase: Psefu_2325. Alternatively: Isocitrate + NADP+ <=> 2-Oxoglutarate + CO2 + NADPH + H+ (R00267, EC 1.1.1.42). Catalysed by isocitrate dehydrogenase: Psefu_2325.
Step 4: 2-Oxoglutarate + Enzyme N6-(lipoyl)lysine => [Dihydrolipoyllysine-residue succinyltransferase] S-succinyldihydrolipoyllysine. 2-Oxoglutarate + Thiamin diphosphate <=> 3-Carboxy-1-hydroxypropyl-ThPP + CO2 (R00621, EC 1.2.4.2). Catalysed by 2-oxoglutarate dehydrogenase E1 component: Psefu_2493. Then: 3-Carboxy-1-hydroxypropyl-ThPP + Enzyme N6-(lipoyl)lysine <=> [Dihydrolipoyllysine-residue succinyltransferase] S-succinyldihydrolipoyllysine + Thiamin diphosphate (R03316, EC 1.2.4.2). Catalysed by 2-oxoglutarate dehydrogenase E1 component: Psefu_2493. Alternatively: 2-Oxoglutarate + Enzyme N6-(lipoyl)lysine <=> [Dihydrolipoyllysine-residue succinyltransferase] S-succinyldihydrolipoyllysine + CO2 (R01700, EC 1.2.4.2). Catalysed by 2-oxoglutarate dehydrogenase E1 component: Psefu_2493.
Step 5: [Dihydrolipoyllysine-residue succinyltransferase] S-succinyldihydrolipoyllysine => Succinyl-CoA + Enzyme N6-(dihydrolipoyl)lysine. Succinyl-CoA + Enzyme N6-(dihydrolipoyl)lysine <=> CoA + [Dihydrolipoyllysine-residue succinyltransferase] S-succinyldihydrolipoyllysine (R02570, EC 2.3.1.61). Catalysed by 2-oxoglutarate dehydrogenase E2 component (dihydrolipoamide succinyltransferase): Psefu_2492.
Step 6: Enzyme N6-(dihydrolipoyl)lysine => Enzyme N6-(lipoyl)lysine. Enzyme N6-(dihydrolipoyl)lysine + NAD+ <=> Enzyme N6-(lipoyl)lysine + NADH + H+ (R07618, EC 1.8.1.4). Catalysed by dihydrolipoyl dehydrogenase: Psefu_2491.
Step 7: Succinyl-CoA <=> Succinate. ATP + Succinate + CoA <=> ADP + Orthophosphate + Succinyl-CoA (R00405, EC 6.2.1.5). Catalysed by succinyl-CoA synthetase alpha subunit: Psefu_2489; succinyl-CoA synthetase beta subunit: Psefu_2490.
Step 8: Succinate <=> Fumarate. Quinone + Succinate <=> Hydroquinone + Fumarate (R02164, EC 1.3.5.1). Catalysed by succinate dehydrogenase flavoprotein subunit: Psefu_2495; succinate dehydrogenase iron-sulfur subunit: Psefu_2494; succinate dehydrogenase cytochrome b subunit: Psefu_2497; succinate dehydrogenase membrane anchor subunit: Psefu_2496.
Step 9: Fumarate <=> (S)-Malate. (S)-Malate <=> Fumarate + H2O (R01082, EC 4.2.1.2). Catalysed by fumarate hydratase, class I: Psefu_1315; fumarate hydratase, class II: Psefu_2777, Psefu_3683.
Step 10: (S)-Malate => Oxaloacetate. (S)-Malate + Quinone <=> Oxaloacetate + Hydroquinone (R00361, EC 1.1.5.4). Catalysed by malate dehydrogenase (quinone): Psefu_2100, Psefu_3397.

Glycolysis, core module involving three-carbon compounds (module M00002, complete in this genome)
Step 1: Glycerone phosphate <=> D-Glyceraldehyde 3-phosphate. D-Glyceraldehyde 3-phosphate <=> Glycerone phosphate (R01015, EC 5.3.1.1). Catalysed by triosephosphate isomerase (TIM): Psefu_3589.
Step 2: D-Glyceraldehyde 3-phosphate <=> 3-Phospho-D-glyceroyl phosphate. D-Glyceraldehyde 3-phosphate + Orthophosphate + NAD+ <=> 3-Phospho-D-glyceroyl phosphate + NADH + H+ (R01061, EC 1.2.1.12). Catalysed by glyceraldehyde 3-phosphate dehydrogenase (phosphorylating): Psefu_2057, Psefu_2907.
Step 3: 3-Phospho-D-glyceroyl phosphate <=> 3-Phospho-D-glycerate. ATP + 3-Phospho-D-glycerate <=> ADP + 3-Phospho-D-glyceroyl phosphate (R01512, EC 2.7.2.3). Catalysed by phosphoglycerate kinase: Psefu_0346.
Step 4: 3-Phospho-D-glycerate <=> 2-Phospho-D-glycerate. 2-Phospho-D-glycerate <=> 3-Phospho-D-glycerate (R01518, EC 5.4.2.12). Catalysed by 2,3-bisphosphoglycerate-independent phosphoglycerate mutase: Psefu_3906.
Step 5: 2-Phospho-D-glycerate <=> Phosphoenolpyruvate. 2-Phospho-D-glycerate <=> Phosphoenolpyruvate + H2O (R00658, EC 4.2.1.11). Catalysed by enolase 1/2/3: Psefu_3412.
Step 6: Phosphoenolpyruvate => Pyruvate. ATP + Pyruvate <=> ADP + Phosphoenolpyruvate (R00200, EC 2.7.1.40). Catalysed by pyruvate kinase: Psefu_1318.

Methylcitrate cycle (module M00982, complete in this genome)
Step 1: Oxaloacetate + Propanoyl-CoA <=> 2-Methylcitrate. 2-Methylcitrate + CoA <=> Propanoyl-CoA + Oxaloacetate + H2O (R00931, EC 2.3.3.5). Catalysed by 2-methylcitrate synthase: Psefu_2540.
Step 2: 2-Methylcitrate => 2-Methyl-trans-aconitate. 2-Methylcitrate <=> 2-Methyl-trans-aconitate + H2O (R11263, EC 4.2.1.117). Catalysed by 2-methylcitrate dehydratase (2-methyl-trans-aconitate forming): Psefu_2539.
Step 3: 2-Methyl-trans-aconitate <=> (Z)-But-2-ene-1,2,3-tricarboxylate (R11264, EC 5.3.3.-). Catalysed by 2-methylaconitate isomerase: Psefu_2538.
Step 4: (Z)-But-2-ene-1,2,3-tricarboxylate <=> (2S,3R)-3-Hydroxybutane-1,2,3-tricarboxylate. (2S,3R)-3-Hydroxybutane-1,2,3-tricarboxylate <=> (Z)-But-2-ene-1,2,3-tricarboxylate + H2O (R04425, EC 4.2.1.99). Catalysed by aconitate hydratase 2 / 2-methylisocitrate dehydratase: Psefu_2443; aconitate hydratase A / 2-methylisocitrate dehydratase: Psefu_2848.
Step 5: (2S,3R)-3-Hydroxybutane-1,2,3-tricarboxylate <=> Succinate. (2S,3R)-3-Hydroxybutane-1,2,3-tricarboxylate <=> Pyruvate + Succinate (R00409, EC 4.1.3.30). Catalysed by isocitrate/methylisocitrate lyase: Psefu_2316; methylisocitrate lyase: Psefu_2541.
Step 6: Succinate <=> Fumarate. Reaction R02164 (Psefu_2495, Psefu_2494, Psefu_2497, Psefu_2496), as in step 8 of module M00009.
Step 7: Fumarate <=> (S)-Malate. Reaction R01082 (Psefu_1315, Psefu_2777, Psefu_3683), as in step 9 of module M00009.
Step 8: (S)-Malate => Oxaloacetate. Reaction R00361 (Psefu_2100, Psefu_3397), as in step 10 of module M00009.

Pentose phosphate pathway, non-oxidative phase, fructose-6P => ribose-5P (module M00007, complete in this genome)
Step 1: D-Fructose 6-phosphate + D-Glyceraldehyde 3-phosphate <=> D-Erythrose 4-phosphate + D-Xylulose 5-phosphate (R01067, EC 2.2.1.1). Catalysed by transketolase: Psefu_0344, Psefu_3757, Psefu_3758.
Step 2: D-Erythrose 4-phosphate + D-Fructose 6-phosphate <=> Sedoheptulose 7-phosphate + D-Glyceraldehyde 3-phosphate. Sedoheptulose 7-phosphate + D-Glyceraldehyde 3-phosphate <=> D-Erythrose 4-phosphate + D-Fructose 6-phosphate (R08575, EC 2.2.1.2). Catalysed by transaldolase: Psefu_2113.
Step 3: Sedoheptulose 7-phosphate + D-Glyceraldehyde 3-phosphate <=> D-Ribose 5-phosphate + D-Xylulose 5-phosphate (R01641, EC 2.2.1.1). Catalysed by transketolase: Psefu_0344, Psefu_3757, Psefu_3758.
Step 4: D-Xylulose 5-phosphate <=> D-Ribulose 5-phosphate. D-Ribulose 5-phosphate <=> D-Xylulose 5-phosphate (R01529, EC 5.1.3.1). Catalysed by ribulose-phosphate 3-epimerase: Psefu_3929.
Step 5: D-Ribulose 5-phosphate <=> D-Ribose 5-phosphate. D-Ribose 5-phosphate <=> D-Ribulose 5-phosphate (R01056, EC 5.3.1.6). Catalysed by ribose 5-phosphate isomerase A: Psefu_4288.

Entner-Doudoroff pathway, glucose-6P => glyceraldehyde-3P + pyruvate (module M00008, complete in this genome)
Step 1: beta-D-Glucose 6-phosphate => D-Glucono-1,5-lactone 6-phosphate. beta-D-Glucose 6-phosphate + NADP+ <=> D-Glucono-1,5-lactone 6-phosphate + NADPH + H+ (R02736, EC 1.1.1.363, 1.1.1.49). Catalysed by glucose-6-phosphate 1-dehydrogenase: Psefu_2069, Psefu_4462.
Step 2: D-Glucono-1,5-lactone 6-phosphate => 6-Phospho-D-gluconate. D-Glucono-1,5-lactone 6-phosphate + H2O <=> 6-Phospho-D-gluconate (R02035, EC 3.1.1.31). Catalysed by 6-phosphogluconolactonase: Psefu_2070; 6-phosphogluconolactonase: Psefu_0877.
Step 3: 6-Phospho-D-gluconate => 2-Dehydro-3-deoxy-6-phospho-D-gluconate. 6-Phospho-D-gluconate <=> 2-Dehydro-3-deoxy-6-phospho-D-gluconate + H2O (R02036, EC 4.2.1.12). Catalysed by phosphogluconate dehydratase: Psefu_2058.
Step 4: 2-Dehydro-3-deoxy-6-phospho-D-gluconate <=> D-Glyceraldehyde 3-phosphate + Pyruvate (R05605, EC 4.1.2.14). Catalysed by 2-dehydro-3-deoxyphosphogluconate aldolase / (4S)-4-hydroxy-2-oxoglutarate aldolase: Psefu_2071.

Glycine cleavage system (module M00621, complete in this genome)
Step 1: Glycine + Lipoylprotein <=> [Protein]-S8-aminomethyldihydrolipoyllysine + CO2 (R03425, EC 1.4.4.2). Catalysed by glycine cleavage system P protein (glycine dehydrogenase): Psefu_1021.
Step 2: [Protein]-S8-aminomethyldihydrolipoyllysine + Tetrahydrofolate <=> Dihydrolipoylprotein + 5,10-Methylenetetrahydrofolate + Ammonia (R04125, EC 2.1.2.10). Catalysed by glycine cleavage system T protein (aminomethyltransferase): Psefu_0501, Psefu_1020.
Step 3: Dihydrolipoylprotein => Lipoylprotein. Dihydrolipoylprotein + NAD+ <=> Lipoylprotein + NADH + H+ (R03815, EC 1.8.1.4). Catalysed by dihydrolipoyl dehydrogenase: Psefu_2491.
Step 4: From the substrate of step 2: Glycine + Tetrahydrofolate => Ammonia + 5,10-Methylenetetrahydrofolate. Glycine + Tetrahydrofolate + NAD+ <=> 5,10-Methylenetetrahydrofolate + Ammonia + CO2 + NADH + H+ (R01221, EC 1.4.1.27). Catalysed by glycine cleavage system P protein (glycine dehydrogenase): Psefu_1021; dihydrolipoyl dehydrogenase: Psefu_2491; glycine cleavage system T protein (aminomethyltransferase): Psefu_0501, Psefu_1020; glycine cleavage system H protein: Psefu_0502, Psefu_1022.

Serine biosynthesis, glycerate-3P => serine (module M00020, complete in this genome)
Step 1: 3-Phospho-D-glycerate => 3-Phosphonooxypyruvate. 3-Phospho-D-glycerate + NAD+ <=> 3-Phosphonooxypyruvate + NADH + H+ (R01513, EC 1.1.1.95). Catalysed by D-3-phosphoglycerate dehydrogenase / 2-oxoglutarate reductase: Psefu_1698, Psefu_4293.
Step 2: 3-Phosphonooxypyruvate => O-Phospho-L-serine. O-Phospho-L-serine + 2-Oxoglutarate <=> 3-Phosphonooxypyruvate + L-Glutamate (R04173, EC 2.6.1.52). Catalysed by phosphoserine aminotransferase: Psefu_2017.
Step 3: O-Phospho-L-serine => L-Serine. O-Phospho-L-serine + H2O <=> L-Serine + Orthophosphate (R00582, EC 3.1.3.3). Catalysed by phosphoserine phosphatase: Psefu_4123.

Cysteine biosynthesis, serine => cysteine (module M00021, complete in this genome)
Step 1: L-Serine => O-Acetyl-L-serine. L-Serine + Acetyl-CoA <=> O-Acetyl-L-serine + CoA (R00586, EC 2.3.1.30). Catalysed by serine O-acetyltransferase: Psefu_1809, Psefu_3305.
Step 2: O-Acetyl-L-serine + Hydrogen sulfide => L-Cysteine. O-Acetyl-L-serine + Hydrogen sulfide <=> L-Cysteine + Acetate (R00897, EC 2.5.1.47). Catalysed by cysteine synthase: Psefu_1909.

Phosphate acetyltransferase-acetate kinase pathway, acetyl-CoA => acetate (module M00579, complete in this genome)
Step 1: Acetyl-CoA <=> Acetyl phosphate. Acetyl-CoA + Orthophosphate <=> CoA + Acetyl phosphate (R00230, EC 2.3.1.8). Catalysed by phosphate acetyltransferase: Psefu_3377.
Step 2: Acetyl phosphate <=> Acetate. ATP + Acetate <=> ADP + Acetyl phosphate (R00315, EC 2.7.2.1). Catalysed by acetate kinase: Psefu_3376.

Reductive pentose phosphate cycle (Calvin cycle) (module M00165, partly present)
Step 1: CO2 + D-Ribulose 1,5-bisphosphate => 3-Phospho-D-glycerate. Reaction R00024. No gene is listed for this step.
Step 2: 3-Phospho-D-glycerate <=> 3-Phospho-D-glyceroyl phosphate. Reaction R01512 (Psefu_0346), as in step 3 of module M00002.
Step 3: 3-Phospho-D-glyceroyl phosphate <=> D-Glyceraldehyde 3-phosphate. Reaction R01061 (Psefu_2057, Psefu_2907), as in step 2 of module M00002.
Step 4: D-Glyceraldehyde 3-phosphate <=> Glycerone phosphate. Reaction R01015 (Psefu_3589), as in step 1 of module M00002.
Step 5: D-Glyceraldehyde 3-phosphate + Glycerone phosphate <=> D-Fructose 1,6-bisphosphate. D-Fructose 1,6-bisphosphate <=> Glycerone phosphate + D-Glyceraldehyde 3-phosphate (R01068, EC 4.1.2.13). Catalysed by fructose-bisphosphate aldolase, class II: Psefu_0349.
Step 6: D-Fructose 1,6-bisphosphate => D-Fructose 6-phosphate. D-Fructose 1,6-bisphosphate + H2O <=> D-Fructose 6-phosphate + Orthophosphate (R00762, EC 3.1.3.11). Catalysed by fructose-1,6-bisphosphatase I: Psefu_3877.
Step 7: D-Fructose 6-phosphate + D-Glyceraldehyde 3-phosphate <=> D-Erythrose 4-phosphate + D-Xylulose 5-phosphate. Reaction R01067 (Psefu_0344, Psefu_3757, Psefu_3758), as in step 1 of module M00007.
Step 8: D-Erythrose 4-phosphate + Glycerone phosphate => Sedoheptulose 1,7-bisphosphate. Sedoheptulose 1,7-bisphosphate <=> Glycerone phosphate + D-Erythrose 4-phosphate (R01829, EC 4.1.2.13). Catalysed by fructose-bisphosphate aldolase, class II: Psefu_0349.
Step 9: From the product of step 7: D-Erythrose 4-phosphate + D-Fructose 6-phosphate <=> Sedoheptulose 7-phosphate + D-Glyceraldehyde 3-phosphate. Reaction R08575 (Psefu_2113), as in step 2 of module M00007.
Step 10: From the product of step 8: Sedoheptulose 1,7-bisphosphate => Sedoheptulose 7-phosphate. Reaction R01845. No gene is listed for this step.
Step 11: Sedoheptulose 7-phosphate + D-Glyceraldehyde 3-phosphate <=> D-Ribose 5-phosphate + D-Xylulose 5-phosphate. Reaction R01641 (Psefu_0344, Psefu_3757, Psefu_3758), as in step 3 of module M00007.
Step 12: D-Ribose 5-phosphate <=> D-Ribulose 5-phosphate. Reaction R01056 (Psefu_4288), as in step 5 of module M00007.
Step 13: From the product of step 11: D-Xylulose 5-phosphate <=> D-Ribulose 5-phosphate. Reaction R01529 (Psefu_3929), as in step 4 of module M00007.
Step 14: D-Ribulose 5-phosphate => D-Ribulose 1,5-bisphosphate. Reaction R01523. No gene is listed for this step.

Pentose phosphate pathway (Pentose phosphate cycle) (module M00004, partly present)
Step 1: beta-D-Glucose 6-phosphate => D-Glucono-1,5-lactone 6-phosphate. Reaction R02736 (Psefu_2069, Psefu_4462), as in step 1 of module M00008. Alternatively: beta-D-Glucose 6-phosphate + NAD+ <=> D-Glucono-1,5-lactone 6-phosphate + NADH + H+ (R10907, EC 1.1.1.363). Catalysed by glucose-6-phosphate 1-dehydrogenase: Psefu_2069, Psefu_4462.
Step 2: D-Glucono-1,5-lactone 6-phosphate => 6-Phospho-D-gluconate. Reaction R02035 (Psefu_2070, Psefu_0877), as in step 2 of module M00008.
Step 3: 6-Phospho-D-gluconate => D-Ribulose 5-phosphate. Reaction R01528 or R10221. No gene is listed for this step.
Step 4: D-Ribulose 5-phosphate <=> D-Xylulose 5-phosphate. Reaction R01529 (Psefu_3929), as in step 4 of module M00007.
Step 5: From the product of step 3: D-Ribulose 5-phosphate <=> D-Ribose 5-phosphate. Reaction R01056 (Psefu_4288), as in step 5 of module M00007.
Step 6: D-Ribose 5-phosphate + D-Xylulose 5-phosphate <=> Sedoheptulose 7-phosphate + D-Glyceraldehyde 3-phosphate. Reaction R01641 (Psefu_0344, Psefu_3757, Psefu_3758), as in step 3 of module M00007.
Step 7: Sedoheptulose 7-phosphate + D-Glyceraldehyde 3-phosphate <=> D-Erythrose 4-phosphate + D-Fructose 6-phosphate. Reaction R08575 (Psefu_2113), as in step 2 of module M00007.
Step 8: D-Erythrose 4-phosphate + D-Xylulose 5-phosphate <=> D-Fructose 6-phosphate + D-Glyceraldehyde 3-phosphate. Reaction R01067 (Psefu_0344, Psefu_3757, Psefu_3758), as in step 1 of module M00007.
Step 9: D-Fructose 6-phosphate <=> alpha-D-Glucose 6-phosphate. alpha-D-Glucose 6-phosphate <=> D-Fructose 6-phosphate (R13199, EC 5.3.1.9). Catalysed by glucose-6-phosphate isomerase: Psefu_0953, Psefu_4331.
Step 10: alpha-D-Glucose 6-phosphate <=> beta-D-Glucose 6-phosphate (R02739, EC 5.3.1.9). Catalysed by glucose-6-phosphate isomerase: Psefu_0953, Psefu_4331.

Glyoxylate cycle (module M00012, partly present)
Step 1: Acetyl-CoA + Oxaloacetate <=> Citrate. Reaction R00351 (Psefu_2498, Psefu_2540), as in step 1 of module M00009.
Step 2: Citrate => cis-Aconitate. Reaction R01325 (Psefu_2848, Psefu_2443), as in step 2 of module M00009.
Step 3: cis-Aconitate => Isocitrate. Reaction R01900 (Psefu_2848, Psefu_2443), as in step 2 of module M00009.
Step 4: Isocitrate => Glyoxylate. Isocitrate <=> Succinate + Glyoxylate (R00479, EC 4.1.3.1). Catalysed by isocitrate/methylisocitrate lyase: Psefu_2316.
Step 5: Acetyl-CoA + Glyoxylate <=> (S)-Malate. (S)-Malate + CoA <=> Acetyl-CoA + H2O + Glyoxylate (R00472, EC 2.3.3.9). Catalysed by malate synthase: Psefu_3855.
Step 6: (S)-Malate <=> Oxaloacetate. Reaction R00342. No gene is listed for this step.

C4-dicarboxylic acid cycle, phosphoenolpyruvate carboxykinase type (module M00170, partly present)
Step 1: Phosphoenolpyruvate => Oxaloacetate. Orthophosphate + Oxaloacetate <=> H2O + Phosphoenolpyruvate + CO2 (R00345, EC 4.1.1.31). Catalysed by phosphoenolpyruvate carboxylase: Psefu_1165.
Step 2: Oxaloacetate <=> L-Aspartate. Reaction R00355. No gene is listed for this step.
Step 3: L-Aspartate <=> Oxaloacetate. Reaction R00355. No gene is listed for this step.
Step 4: Oxaloacetate => Phosphoenolpyruvate. ATP + Oxaloacetate <=> ADP + Phosphoenolpyruvate + CO2 (R00341, EC 4.1.1.49). Catalysed by phosphoenolpyruvate carboxykinase (ATP): Psefu_4025.

Further reactions
Acetyl-CoA => Malonyl-CoA. ATP + Acetyl-CoA + HCO3- <=> ADP + Orthophosphate + Malonyl-CoA (R00742, EC 6.4.1.2). Catalysed by acetyl-CoA carboxylase, biotin carboxylase subunit: Psefu_4013; acetyl-CoA carboxylase carboxyl transferase subunit alpha: Psefu_3416; acetyl-CoA carboxylase carboxyl transferase subunit beta: Psefu_3067; acetyl-CoA carboxylase biotin carboxyl carrier protein: Psefu_4012; acetyl-CoA/propionyl-CoA/long-chain acyl-CoA carboxylase, biotin carboxylase, biotin carboxyl carrier protein: Psefu_0580.
3-Hydroxypropionyl-CoA => Propenoyl-CoA. 3-Hydroxypropionyl-CoA <=> Propenoyl-CoA + H2O (R03045, EC 4.2.1.17). Catalysed by 3-hydroxyacyl-CoA dehydrogenase / enoyl-CoA hydratase / 3-hydroxybutyryl-CoA epimerase / enoyl-CoA isomerase: Psefu_2918.
Propanoyl-CoA => (S)-Methylmalonyl-CoA. ATP + Propanoyl-CoA + HCO3- <=> ADP + Orthophosphate + (S)-Methylmalonyl-CoA (R01859, EC 6.4.1.3). Catalysed by acetyl-CoA/propionyl-CoA/long-chain acyl-CoA carboxylase, biotin carboxylase, biotin carboxyl carrier protein: Psefu_0580.
Crotonoyl-CoA <=> (S)-3-Hydroxybutanoyl-CoA. (S)-3-Hydroxybutanoyl-CoA <=> Crotonoyl-CoA + H2O (R03026, EC 4.2.1.17). Catalysed by 3-hydroxyacyl-CoA dehydrogenase / enoyl-CoA hydratase / 3-hydroxybutyryl-CoA epimerase / enoyl-CoA isomerase: Psefu_2918.
(S)-3-Hydroxybutanoyl-CoA <=> Acetoacetyl-CoA. (S)-3-Hydroxybutanoyl-CoA + NAD+ <=> Acetoacetyl-CoA + NADH + H+ (R01975, EC 1.1.1.35). Catalysed by 3-hydroxyacyl-CoA dehydrogenase / enoyl-CoA hydratase / 3-hydroxybutyryl-CoA epimerase / enoyl-CoA isomerase: Psefu_2918; 3-hydroxyacyl-CoA dehydrogenase: Psefu_1300.
Acetoacetyl-CoA <=> Acetyl-CoA. 2 Acetyl-CoA <=> CoA + Acetoacetyl-CoA (R00238, EC 2.3.1.9). Catalysed by acetyl-CoA C-acetyltransferase: Psefu_0532, Psefu_1720, Psefu_3385, Psefu_4042.
Pyruvate => Phosphoenolpyruvate. ATP + Pyruvate + H2O <=> AMP + Phosphoenolpyruvate + Orthophosphate (R00199, EC 2.7.9.2). Catalysed by pyruvate, water dikinase: Psefu_2535.
(R)-3-Hydroxybutanoyl-CoA <=> Crotonoyl-CoA. (R)-3-Hydroxybutanoyl-CoA <=> Crotonoyl-CoA + H2O (R03027, EC 4.2.1.55). Catalysed by 3-hydroxybutyryl-CoA dehydratase: Psefu_1569.
Pyruvate => Oxaloacetate. ATP + Pyruvate + HCO3- <=> ADP + Orthophosphate + Oxaloacetate (R00344, EC 6.4.1.1). Catalysed by pyruvate carboxylase subunit A: Psefu_4413; pyruvate carboxylase subunit B: Psefu_4412.
alpha-D-Glucose => alpha-D-Glucose 6-phosphate. ATP + alpha-D-Glucose <=> ADP + alpha-D-Glucose 6-phosphate (R01786, EC 2.7.1.2). Catalysed by glucokinase: Psefu_2059.
Hydrogen peroxide => Oxygen. 2 Hydrogen peroxide <=> Oxygen + 2 H2O (R00009, EC 1.11.1.6). Catalysed by catalase: Psefu_2740, Psefu_2823.
Glycine => L-Serine. 5,10-Methylenetetrahydrofolate + Glycine + H2O <=> Tetrahydrofolate + L-Serine (R00945, EC 2.1.2.1). Catalysed by glycine hydroxymethyltransferase: Psefu_2155, Psefu_3733, Psefu_4229.
Hydroxypyruvate => D-Glycerate. D-Glycerate + NAD+ <=> Hydroxypyruvate + NADH + H+ (R01388, EC 1.1.1.29). Catalysed by glycerate dehydrogenase: Psefu_3387.
Acetate => Acetyl-CoA. ATP + Acetate + CoA <=> AMP + Diphosphate + Acetyl-CoA (R00235, EC 6.2.1.1). Catalysed by acetyl-CoA synthetase: Psefu_0952, Psefu_2642.
10-Formyltetrahydrofolate => 5,10-Methenyltetrahydrofolate. 5,10-Methenyltetrahydrofolate + H2O <=> 10-Formyltetrahydrofolate + H+ (R01655, EC 3.5.4.9). Catalysed by methylenetetrahydrofolate dehydrogenase (NADP+) / methenyltetrahydrofolate cyclohydrolase: Psefu_2245.
5,10-Methenyltetrahydrofolate => 5,10-Methylenetetrahydrofolate. 5,10-Methylenetetrahydrofolate + NADP+ <=> 5,10-Methenyltetrahydrofolate + NADPH (R01220, EC 1.5.1.5). Catalysed by methylenetetrahydrofolate dehydrogenase (NADP+) / methenyltetrahydrofolate cyclohydrolase: Psefu_2245.
5,10-Methylenetetrahydrofolate => 5-Methyltetrahydrofolate. 5-Methyltetrahydrofolate + NAD+ <=> 5,10-Methylenetetrahydrofolate + NADH + H+ (R07168, EC 1.5.1.54). Catalysed by methylenetetrahydrofolate reductase (NADH): Psefu_0337.
3-Oxopropanoate => Acetyl-CoA. 3-Oxopropanoate + CoA + NAD+ <=> Acetyl-CoA + CO2 + NADH + H+ (R00705, EC 1.2.1.18, 1.2.1.27). Catalysed by malonate-semialdehyde dehydrogenase (acetylating) / methylmalonate-semialdehyde dehydrogenase: Psefu_0761, Psefu_1069.
3-Oxopropanoate => Acetyl-CoA. 3-Oxopropanoate + CoA + NADP+ <=> Acetyl-CoA + CO2 + NADPH + H+ (R00706, EC 1.2.1.18). Catalysed by malonate-semialdehyde dehydrogenase (acetylating) / methylmalonate-semialdehyde dehydrogenase: Psefu_0761, Psefu_1069.
(S)-Malate <=> Pyruvate + CO2. (S)-Malate + NADP+ <=> Pyruvate + CO2 + NADPH + H+ (R00216, EC 1.1.1.40). Catalysed by malate dehydrogenase (oxaloacetate-decarboxylating)(NADP+): Psefu_0420.
D-Ribose 5-phosphate <=> 5-Phospho-alpha-D-ribose 1-diphosphate. ATP + D-Ribose 5-phosphate <=> AMP + 5-Phospho-alpha-D-ribose 1-diphosphate (R01049, EC 2.7.6.1). Catalysed by ribose-phosphate pyrophosphokinase: Psefu_0921.
Pyruvate => Acetyl-CoA. Pyruvate + CoA + NAD+ <=> Acetyl-CoA + CO2 + NADH + H+ (R00209, EC 1.2.1.104). Catalysed by pyruvate dehydrogenase E1 component: Psefu_4193; dihydrolipoyl dehydrogenase: Psefu_2491; pyruvate dehydrogenase E2 component (dihydrolipoyllysine-residue acetyltransferase): Psefu_4194.
Crotonoyl-CoA => Butanoyl-CoA. Butanoyl-CoA + NAD+ <=> Crotonoyl-CoA + NADH + H+ (R01171, EC 1.3.1.44). Catalysed by enoyl-[acyl-carrier protein] reductase / trans-2-enoyl-CoA reductase (NAD+): Psefu_1652.
2-Oxoglutarate => Succinyl-CoA. 2-Oxoglutarate + CoA + NAD+ <=> Succinyl-CoA + CO2 + NADH + H+ (R08549, EC 1.2.1.105). Catalysed by 2-oxoglutarate dehydrogenase E1 component: Psefu_2493; dihydrolipoyl dehydrogenase: Psefu_2491; 2-oxoglutarate dehydrogenase E2 component (dihydrolipoamide succinyltransferase): Psefu_2492.
alpha-D-Glucose 6-phosphate <=> beta-D-Fructose 6-phosphate (R02740, EC 5.3.1.9). Catalysed by glucose-6-phosphate isomerase: Psefu_0953, Psefu_4331.
L-Serine => Ammonia + Pyruvate. L-Serine <=> Pyruvate + Ammonia (R00220, EC 4.3.1.17, 4.3.1.19). Catalysed by L-serine dehydratase: Psefu_4147; threonine dehydratase: Psefu_0027, Psefu_0789, Psefu_4287.
D-Gluconic acid => 6-Phospho-D-gluconate. ATP + D-Gluconic acid <=> ADP + 6-Phospho-D-gluconate (R01737, EC 2.7.1.12). Catalysed by gluconokinase: Psefu_2363.
Formaldehyde => Formate. S-Formylglutathione + H2O <=> Formate + Glutathione (R00527, EC 3.1.2.12). Catalysed by S-formylglutathione hydrolase: Psefu_3406.
Formaldehyde => Formate. Formaldehyde + NAD+ + H2O <=> Formate + NADH + H+ (R00604, EC 1.2.1.46). Catalysed by glutathione-independent formaldehyde dehydrogenase: Psefu_4223.
Formaldehyde => Formate. S-(Hydroxymethyl)glutathione + NAD+ <=> S-Formylglutathione + NADH + H+ (R06983, EC 1.1.1.284). Catalysed by S-(hydroxymethyl)glutathione dehydrogenase / alcohol dehydrogenase: Psefu_3407.
Links beta-D-Glucose and D-Glucono-1,5-lactone. beta-D-Glucose + NAD+ <=> D-Glucono-1,5-lactone + NADH + H+ (R01520, EC 1.1.1.47). Catalysed by glucose 1-dehydrogenase: Psefu_3139.
D-Glucono-1,5-lactone => D-Gluconic acid. D-Glucono-1,5-lactone + H2O <=> D-Gluconic acid (R01519, EC 3.1.1.17). Catalysed by gluconolactonase: Psefu_1766.
Links beta-D-Glucose and D-Glucono-1,5-lactone. beta-D-Glucose + NADP+ <=> D-Glucono-1,5-lactone + NADPH + H+ (R01521, EC 1.1.1.47). Catalysed by glucose 1-dehydrogenase: Psefu_3139.

Modules complete in this genome
Serine biosynthesis, glycerate-3P => serine (M00020)
Cysteine biosynthesis, serine => cysteine (M00021)
Citrate cycle, first carbon oxidation, oxaloacetate => 2-oxoglutarate (M00010)
Citrate cycle, second carbon oxidation, 2-oxoglutarate => oxaloacetate (M00011)
Glycolysis, core module involving three-carbon compounds (M00002)
PRPP biosynthesis, ribose-5P => PRPP (M00005)
Pentose phosphate pathway, non-oxidative phase, fructose-6P => ribose-5P (M00007)
Entner-Doudoroff pathway, glucose-6P => glyceraldehyde-3P + pyruvate (M00008)
Citrate cycle (TCA cycle, Krebs cycle) (M00009)
Glycine cleavage system (M00621)
Phosphate acetyltransferase-acetate kinase pathway, acetyl-CoA => acetate (M00579)
Pyruvate oxidation, pyruvate => acetyl-CoA (M00307)
Methylcitrate cycle (M00982)
